iCTH665 (maranasgroup/iCTH669): Cofactor and Prosthetic Group Biosynthesis
Organism: an organism or community that the file does not name
65 reactions and 77 genes.
The model file names no subsystems; reactions are grouped by the subsystem or pathway that their identifiers have in BiGG, VMH, KEGG or MetaCyc, so a group may be only a fragment of its pathway.

1. Porphobilinogen synthase (PPBNGS), EC 4.2.1.24
   2 5 Aminolevulinate c => 2 H2O_c + H plus c + Porphobilinogen_c  (cytosol)
   Genes: GenBank_Porphobilinogen_synthase_Clo1313_0112
   Rhea 24064, 24065, 24066, 24067; KEGG R00036; MetaNetX MNXR4380

2. Hydroxymethylbilane synthase (HMBS), EC 2.5.1.61
   H2O_c + 4 Porphobilinogen_c => Hydroxymethylbilane_c + 4 NH3_c  (cytosol)
   Genes: GenBank_porphobilinogen_deaminase_Clo1313_0110
   Rhea 13185, 13186, 13187, 13188; MetaNetX MNXR2980

3. Guanosine-3',5'-bis(diphosphate) 3'-diphosphatase (PPGPPDP), EC 3.1.7.2
   H2O_c + Guanosine 3 5 bisdiphosphate c => GDP_c + PPi_c  (cytosol)
   Genes: GenBank_pppGpp_synthetase_I,_SpoT/RelA_Clo1313_0909
   KEGG R00336

4. Adenosyl cobinamide phosphate guanyltransferase (ACBIPGT), EC 2.7.7.62, 2.7.1.156
   Adenosyl cobinamide phosphate c + GTP_c <=> Adenosylcobinamide GDP c + PPi_c  (cytosol)
   Genes: GenBank_Adenosylcobinamide__phosphate_guanylyltransferase_Clo1313_0702
   Rhea 22712, 22713, 22714, 22715; KEGG R05222; MetaNetX MNXR356

5. Adenosylcobalamin 5'-phosphate synthase (ADOCBLS), EC 2.7.8.26
   Adenosylcobinamide GDP c + alpha Ribazole c => adenosylcobalamine aka vitain b12 aka coenzyme b12 + GMP_c + H plus c  (cytosol)
   Genes: GenBank_cobalamin_5'__phosphate_synthase_Clo1313_0703
   Rhea 16049, 16050, 16051, 16052; KEGG R05223; MetaNetX MNXR496

6. Nicotinamide-nucleotide adenylyltransferase (NMNAT), EC 2.7.7.1, 2.7.7.18
   ATP_c + H plus c + Nicotinamide ribonucleotide c => NAD_c + PPi_c  (cytosol)
   Genes: GenBank_nicotinate_nicotinamide_nucleotide_adenylyltransferase_Clo1313_1016
   Rhea 21360, 21361, 21362, 21363; KEGG R00137; MetaNetX MNXR3827

7. NAD kinase (NADK), EC 2.7.1.22
   ATP_c + NAD_c => ADP_c + H plus c + NADP_c  (cytosol)
   Genes: GenBank_cytidyltransferase__related_domain_protein_Clo1313_0365
   Rhea 18629, 18630, 18631, 18632; KEGG R00104; MetaNetX MNXR3759

8. FMN adenylyltransferase (FMNAT), EC 2.7.7.2
   ATP_c + H plus c + FMN_c => FAD_c + PPi_c  (cytosol)
   Genes: GenBank_riboflavin_biosynthesis_protein_RibF_Clo1313_1229
   Rhea 17237, 17238, 17239, 17240; KEGG R00161; MetaNetX MNXR55426

9. GTP diphosphokinase (GTPDPK), EC 2.7.6.5
   ATP_c + GTP_c <=> AMP_c + Guanosine 5 triphosphate 3 diphosphate c + H plus c  (cytosol)
   Genes: GenBank_pppGpp_synthetase_I,_SpoT/RelA_Clo1313_0909
   Rhea 22088, 22089, 22090, 22091; KEGG R00429; MetaNetX MNXR55610

10. Guanosine-5'-triphosphate,3'-diphosphate diphosphatase (GTPDPDP), EC 3.6.1.11, 3.6.1.40
   Guanosine 5 triphosphate 3 diphosphate c + H2O_c => Phosphate_c + Guanosine 3 5 bisdiphosphate c + H plus c  (cytosol)
   Genes: GenBank_Ppx/GppA_phosphatase_Clo1313_0165
   Rhea 13073, 13074, 13075, 13076; KEGG R03409; MetaNetX MNXR55609

11. Aspartate 1-decarboxylase (ASP1DC), EC 4.1.1.11, 4.1.1.15
   L Aspartate c + H plus c => beta Alanine c + CO2_c  (cytosol)
   Genes: GenBank_aspartate_1__decarboxylase_Clo1313_1318
   Rhea 19497, 19498, 19499, 19500; KEGG R00489; MetaNetX MNXR855

12. Pantothenate synthase (PANTS), EC 6.3.2.1
   beta Alanine c + ATP_c + Pantoate_c => AMP_c + H plus c + R-pantothenate + PPi_c  (cytosol)
   Genes: GenBank_pantoate/beta__alanine_ligase_Clo1313_1317
   Rhea 10912, 10913, 10914, 10915; KEGG R02473; MetaNetX MNXR4088

13. Dihydrofolate reductase (DHFR), EC 1.5.1.3
   Dihydrofolate_c + H plus c + NADPH_c => NADP_c + Tetrahydrofolate_c  (cytosol)
   Genes: GenBank_dihydrofolate_reductase_region_Clo1313_1031 or GenBank_dipicolinate_synthase_subunit_A_Clo1313_1801
   Rhea 15009, 15010, 15011, 15012; KEGG R00939; MetaNetX MNXR1561

14. Sirohydrochlorin ferrochelatase (SHCHF), EC 4.99.1.4
   2 H plus c + Siroheme_c <=> Fe2 plus c + Sirochlorin_c  (cytosol)
   Genes: GenBank_siroheme_synthase_Clo1313_0109
   KEGG R02864; MetaNetX MNXR55914

15. 8-amino-7-oxononanoate synthase (AOXSr), EC 2.3.1.47
   L Alanine c + H plus c + Pimeloyl CoA c <=> 8 Amino 7 oxononanoate c + CO2_c + CoA_c  (cytosol)
   Genes: GenBank_8__amino__7__oxononanoate_synthase_Clo1313_2210
   Rhea 20712, 20713, 20714, 20715; KEGG R03210; MetaNetX MNXR733

16. Adenosylmethionine-8-amino-7-oxononanoate transaminase (AMAOTr), EC 2.6.1.62
   8 Amino 7 oxononanoate c + S Adenosyl L methionine c <=> S Adenosyl 4 methylthio 2 oxobutanoate c + 7 8 Diaminononanoate c  (cytosol)
   Genes: GenBank_adenosylmethionine__8__amino__7__oxononanoate_aminotransferase_Clo1313_2207
   Rhea 16861, 16862, 16863, 16864; KEGG R03231; MetaNetX MNXR700

17. Dethiobiotin synthase (DBTS), EC 6.3.3.3
   ATP_c + CO2_c + 7 8 Diaminononanoate c => ADP_c + Dethiobiotin_c + 3 H plus c + Phosphate_c  (cytosol)
   Genes: GenBank_dethiobiotin_synthase_Clo1313_2211
   Rhea 15805, 15806, 15807, 15808; KEGG R03182; MetaNetX MNXR1455

18. Phosphopantothenoylcysteine decarboxylase (PPCDC), EC 4.1.1.36
   R 4 Phosphopantothenoyl L cysteine c + H plus c => CO2_c + Phosphopantetheine_c  (cytosol)
   Genes: GenBank_phosphopantothenoylcysteine_decarboxylase/phosphopantothenate/cysteine_ligase_Clo1313_0943
   Rhea 16793, 16794, 16795, 16796; KEGG R03269; MetaNetX MNXR4382

19. Nicotinate-nucleotide diphosphorylase (carboxylating) (NNDPR), EC 2.4.2.19
   H plus c + 5-Phospho-alpha-D-ribose 1-diphosphate + Quinolinate_c => CO2_c + Nicotinate ribonucleotide c + PPi_c  (cytosol)
   Genes: GenBank_nicotinate__nucleotide_pyrophosphorylase_Clo1313_3017
   Rhea 12733, 12734, 12735, 12736; KEGG R03348; MetaNetX MNXR55770

20. Nicotinate-nucleotide dimethylbenzimidazole phosphoribosyltransferase (NNDMBRT), EC 2.4.2.21
   Dimethylbenzimidazole_c + Nicotinate ribonucleotide c => alpha Ribazole 5 phosphate c + H plus c + Niacin_c  (cytosol)
   Genes: GenBank_nicotinate__nucleotide/dimethylbenzimidazole_phosphoribosyltransferase_Clo1313_0960
   Rhea 11196, 11197, 11198, 11199; KEGG R04148; MetaNetX MNXR3837

21. Alpha-ribazole 5-phosphate phosphatase (RZ5PP), EC 3.1.3.73
   alpha Ribazole 5 phosphate c + H2O_c => Phosphate_c + alpha Ribazole c  (cytosol)
   Genes: GenBank_Phosphoglycerate_mutase_Clo1313_1517 or GenBank_Phosphoglycerate_mutase_Clo1313_1271 or GenBank_alpha__ribazole_phosphatase_Clo1313_0704 or GenBank_Phosphoglycerate_mutase_Clo1313_0080
   Rhea 24456, 24457, 24458, 24459; KEGG R04594; MetaNetX MNXR4671

22. 5-amino-6-(5-phosphoribosylamino)uracil reductase (APRAUR), EC 1.1.1.193
   5 Amino 6 5 phosphoribosylaminouracil c + H plus c + NADPH_c => 5 Amino 6 5 phosphoribitylaminouracil c + NADP_c  (cytosol)
   Genes: GenBank_riboflavin_biosynthesis_protein_RibD_Clo1313_2127
   Rhea 17845, 17846, 17847, 17848; KEGG R03458; MetaNetX MNXR745

23. pyrimidine phosphatase (PMDPHT), EC 3.1.3.104, 3.1.3.-
   5 Amino 6 5 phosphoribitylaminouracil c + H2O_c => 4 1 D Ribitylamino 5 aminouracil c + Phosphate_c  (cytosol)
   Genes: GenBank_polynucleotide_adenylyltransferase/metal_dependent_phosphohydrolase_Clo1313_0859 or GenBank_HAD_superfamily_subfamily_IIIA_phosphatase,_TIGR01668_Clo1313_1365 or GenBank_CBS_domain_containing_protein_Clo1313_1539
   Rhea 25199, 25200; KEGG R07280; MetaNetX MNXR96145

24. Diaminohydroxyphosphoribosylaminopryrimidine deaminase (25drapp) (DHPPDA2), EC 3.5.4.26
   2 5 Diamino 6 5 phosphoribosylamino 4 pyrimidineone c + H2O_c + H plus c => 5 Amino 6 5 phosphoribosylaminouracil c + NH3_c  (cytosol)
   Genes: GenBank_riboflavin_biosynthesis_protein_RibD_Clo1313_2127
   Rhea 21868, 21869, 21870, 21871; KEGG R03459; MetaNetX MNXR1583

25. Glutamyl-tRNA reductase (GLUTRR), EC 1.2.1.70
   L Glutamyl tRNA Glu c + H plus c + NADPH_c => L Glutamate1 semialdehyde c + NADP_c + tRNA Glu c  (cytosol)
   Genes: GenBank_Glutamyl__tRNA_reductase_Clo1313_0108
   Rhea 12344, 12345, 12346, 12347; KEGG R04109; MetaNetX MNXR48203

26. Glutamate-1-semialdehyde aminotransferase (G1SAT), EC 5.4.3.8
   5 Aminolevulinate c <=> L Glutamate1 semialdehyde c  (cytosol)
   Genes: GenBank_glutamate__1__semialdehyde__2,1__aminomutase_Clo1313_0113
   Rhea 14265, 14266, 14267, 14268; KEGG R02272; MetaNetX MNXR2422

27. Glutamyl-tRNA synthetase (GLUTRS), EC 6.1.1.17, 6.1.1.24
   ATP_c + L Glutamate c + tRNA Glu c => AMP_c + L Glutamyl tRNA Glu c + PPi_c  (cytosol)
   Genes: GenBank_glutamyl__tRNA_synthetase_Clo1313_1578
   Rhea 23540, 23541, 23542, 23543; KEGG R05578; MetaNetX MNXR48752

28. Adenosyl cobinamide kinase (ADOCBIK), EC 2.7.1.156
   Adenosyl cobinamide c + ATP_c + 2 H plus c => Adenosyl cobinamide phosphate c + ADP_c  (cytosol)
   Genes: GenBank_Adenosylcobinamide__phosphate_guanylyltransferase_Clo1313_0702
   Rhea 15769, 15770, 15771, 15772; KEGG R05221; MetaNetX MNXR495

29. 1-deoxy-D-xylulose 5-phosphate synthase (DXPS), EC 2.2.1.7
   Glyceraldehyde3 phosphate c + H plus c + Pyruvate_c => CO2_c + 1 deoxy D xylulose5 phosphate c  (cytosol)
   Genes: GenBank_deoxyxylulose__5__phosphate_synthase_Clo1313_1393
   Rhea 12605, 12606, 12607, 12608; KEGG R05636; MetaNetX MNXR1819

30. 1-hydroxy-2-methyl-2-(E)-butenyl 4-diphosphate reductase (ipdp) (IPDPS), EC 1.17.1.2
   1 Hydroxy 2 methyl 2 butenyl 4 diphosphate c + 2 H plus c + NADH_c => H2O_c + Isopentenyl diphosphate c + NAD_c  (cytosol)
   Genes: GenBank_hydroxymethylbutenyl_pyrophosphate_reductase_Clo1313_1510
   Rhea 24821, 24822, 24823, 24824; KEGG R08210; MetaNetX MNXR55241

31. GTP cyclohydrolase II (25drapp) (GTPCII2), EC 3.5.4.25
   GTP_c + 3 H2O_c => 2 5 Diamino 6 5 phosphoribosylamino 4 pyrimidineone c + Formate_c + 2 H plus c + PPi_c  (cytosol)
   Genes: GenBank_3,4__dihydroxy__2__butanone_4__phosphate_synthase_Clo1313_2125
   Rhea 23704, 23705, 23706, 23707; KEGG R00425; MetaNetX MNXR2835

32. 1-hydroxy-2-methyl-2-(E)-butenyl 4-diphosphate reductase (dmpp) (DMPPS), EC 1.17.1.2
   1 Hydroxy 2 methyl 2 butenyl 4 diphosphate c + H plus c + NADH_c => DMAPP_c + H2O_c + NAD_c  (cytosol)
   Genes: GenBank_hydroxymethylbutenyl_pyrophosphate_reductase_Clo1313_1510

33. Dimethylallyltranstransferase (DMATT), EC 2.5.1.1
   DMAPP_c + Isopentenyl diphosphate c => Geranyl diphosphate c + H plus c + PPi_c  (cytosol)
   Genes: GenBank_Polyprenyl_synthetase_Clo1313_1390
   Rhea 22408, 22409, 22410, 22411; KEGG R01658; MetaNetX MNXR55238

34. Geranyltranstransferase (GRTT), EC 2.5.1.10
   Geranyl diphosphate c + Isopentenyl diphosphate c => Farnesyldiphosphate_c + PPi_c  (cytosol)
   Genes: GenBank_Polyprenyl_synthetase_Clo1313_1390
   Rhea 19361, 19362, 19363, 19364; KEGG R02003; MetaNetX MNXR99634

35. Undecaprenyl diphosphate synthase (UDCPDPS), EC 2.5.1.31
   Farnesyldiphosphate_c + 8 Isopentenyl diphosphate c => 8 H plus c + 8 PPi_c + Bactoprenyl diphosphate c  (cytosol)
   Genes: GenBank_undecaprenyl_diphosphate_synthase_Clo1313_1214
   Rhea 27551, 27552, 27553, 27554; KEGG R06447; MetaNetX MNXR55990

36. 2-dehydropantoate 2-reductase (DPR), EC 1.1.1.169
   2 Dehydropantoate c + H plus c + NADPH_c => NADP_c + Pantoate_c  (cytosol)
   Rhea 16234, 16235, 16236; KEGG R02472; MetaNetX MNXR97779

37. Octaprenyl pyrophosphate synthase (OCTDPS), EC 2.5.1.90
   Farnesyldiphosphate_c + 5 Isopentenyl diphosphate c => 5 H plus c + Farnesylfarnesylgeraniol_c + 5 PPi_c  (cytosol)
   Genes: GenBank_Polyprenyl_synthetase_Clo1313_1673
   KEGG R09248

38. 1,4-dihydroxy-2-naphthoate octaprenyltransferase (DHNAOT4), EC 2.5.1.74
   1 4 Dihydroxy 2 naphthoate c + Farnesylfarnesylgeraniol_c => 2dmmq7_c + CO2_c + H plus c + PPi_c  (cytosol)
   Genes: GenBank_UbiA_prenyltransferase_Clo1313_0592
   KEGG R05617

39. 3-methyl-2-oxobutanoate hydroxymethyltransferase (MOHMT), EC 2.1.2.11
   3 Methyl 2 oxobutanoate c + H2O_c + 5 10 Methylenetetrahydrofolate c => 2 Dehydropantoate c + Tetrahydrofolate_c  (cytosol)
   Genes: GenBank_3__methyl__2__oxobutanoate_hydroxymethyltransferase_Clo1313_1316
   Rhea 11824, 11825, 11826, 11827; MetaNetX MNXR3626

40. Nicotinic acid mononucleotide pyrophosphorylase (NAMNPP), EC 2.4.2.11, 6.3.4.21
   ATP_c + H2O_c + Niacin_c + 5-Phospho-alpha-D-ribose 1-diphosphate => ADP_c + H plus c + Nicotinate ribonucleotide c + Phosphate_c + PPi_c  (cytosol)
   Genes: GenBank_nicotinate_phosphoribosyltransferase_Clo1313_1082
   Rhea 13393, 13394, 13395, 13396; KEGG R01724; MetaNetX MNXR55749

41. 4-Hydroxy-L-threonine synthase (4HTHRS), EC 4.2.3.1
   H2O_c + 4 Phosphonooxy threonine c => 4 Hydroxy L threonine c + Phosphate_c  (cytosol)
   Genes: GenBank_threonine_synthase_Clo1313_0867
   Rhea 30659, 30660, 30661, 30662; KEGG R05086; MetaNetX MNXR239

42. Erythrose 4-phosphate dehydrogenase (E4PD), EC 1.2.1.72
   D Erythrose4 phosphate c + H2O_c + NAD_c => 4 Phosphoerythronate c + 2 H plus c + NADH_c  (cytosol)
   KEGG R01825

43. Erythronate 4-phosphate (4per) dehydrogenase (PERD), EC 1.1.1.290
   4 Phosphoerythronate c + NAD_c => H plus c + NADH_c + 2 Oxo 3 hydroxy 4 phosphobutanoate c  (cytosol)
   KEGG R04210

44. O-Phospho-4-hydroxy-L-threonine:2-oxoglutarate aminotransferase (OHPBAT), EC 2.6.1.52
   2 Oxoglutarate c + 4 Phosphonooxy threonine c <=> L Glutamate c + 2 Oxo 3 hydroxy 4 phosphobutanoate c  (cytosol)
   Genes: GenBank_phosphoserine_aminotransferase_Clo1313_1931
   Rhea 16573, 16574, 16575, 16576; KEGG R05085; MetaNetX MNXR32039

45. Dihydrofolate synthase (DHFS), EC 6.3.2.12, 6.3.2.17
   ATP_c + Dihydropteroate_c + L Glutamate c => ADP_c + Dihydrofolate_c + H plus c + Phosphate_c  (cytosol)
   Genes: GenBank_FolC_bifunctional_protein_Clo1313_0864
   Rhea 23584, 23585, 23586, 23587; KEGG R02237; MetaNetX MNXR32670

46. GTP cyclohydrolase I (GTPCI), EC 3.5.4.16
   GTP_c + H2O_c => 7 8 Dihydroneopterin 3 triphosphate c + Formate_c  (cytosol)
   Genes: GenBank_GTP_cyclohydrolase_I_Clo1313_2876
   KEGG R00424

47. Pimeloyl-[ACP] methyl ester esterase (PMEACPE), EC 3.1.1.85
   Pimeloyl-[acyl-carrier protein] methyl ester + H2O_c <=> Methanol_c + Pimeloyl-[acyl-carrier protein]  (cytosol)
   Genes: GenBank_Carboxylesterase_Clo1313_2209
   KEGG R09725; MetaNetX MNXR103041

48. glutaryl-acp-methyl-ester:malonyl-ACP c-acetyltranferase (decarboxylating) (AOXSr2), EC 2.3.1.47
   Pimeloyl-[acyl-carrier protein] + L Alanine c => 8 Amino 7 oxononanoate c + acyl carrier protein (ACP) + CO2_c  (cytosol)
   Genes: GenBank_8__amino__7__oxononanoate_synthase_Clo1313_2210
   KEGG R10124; MetaNetX MNXR95855

49. Sirohydrochlorin dehydrogenase (NAD) (SHCHD2), EC 1.3.1.76
   NAD_c + Dihydrosirohydrochlorin C42H40N4O16 => 2 H plus c + NADH_c + Sirochlorin_c  (cytosol)
   Genes: GenBank_siroheme_synthase_Clo1313_0109
   KEGG R03947; MetaNetX MNXR32398

50. Acyl-carrier protein synthase (ACPS1), EC 2.7.8.7, 2.7.8.-
   apo ACP c + CoA_c => acyl carrier protein (ACP) + H plus c + Adenosine 3 5 bisphosphate c  (cytosol)
   Genes: GenBank_4'__phosphopantetheinyl_transferase_Clo1313_1486
   KEGG R01625; MetaNetX MNXR35618

51. Pantothenate kinase (PNTK), EC 2.7.1.33
   ATP_c + R-pantothenate => 4 phosphopantothenate c + ADP_c + H plus c  (cytosol)
   Genes: GenBank_putative_transcriptional_acitvator,_Baf_family_Clo1313_0175
   Rhea 22472, 22473, 22474, 22475; KEGG R02971; MetaNetX MNXR5843

52. Phosphopantothenate-cysteine ligase (PPNCL2), EC 6.3.2.5
   4 phosphopantothenate c + CTP_c + L Cysteine c => R 4 Phosphopantothenoyl L cysteine c + CMP_c + H plus c + PPi_c  (cytosol)
   Genes: GenBank_phosphopantothenoylcysteine_decarboxylase/phosphopantothenate/cysteine_ligase_Clo1313_0943
   Rhea 19397, 19398, 19399, 19400; KEGG R04231; MetaNetX MNXR4400

53. Dephospho-CoA kinase (DPCOAK), EC 2.7.1.24
   ATP_c + Dephospho CoA c => ADP_c + CoA_c + H plus c  (cytosol)
   Genes: GenBank_dephospho__CoA_kinase_Clo1313_1335
   Rhea 18245, 18246, 18247, 18248; KEGG R00130; MetaNetX MNXR1772

54. Ribosylnicotinamide kinase (RNMK), EC 2.7.1.22
   ATP_c + N Ribosylnicotinamide c => ADP_c + H plus c + Nicotinamide ribonucleotide c  (cytosol)
   Genes: GenBank_cytidyltransferase__related_domain_protein_Clo1313_0365
   KEGG R02324

55. Uroporphyrinogen methyltransferase (UPP3MT), EC 2.1.1.107
   2 S Adenosyl L methionine c + UroporphyrinogenIII_c => 2 S Adenosyl homocysteine c + H plus c + Dihydrosirohydrochlorin C42H40N4O16  (cytosol)
   Genes: GenBank_uroporphyrin__III_C__methyltransferase_Clo1313_0111
   KEGG R03194; MetaNetX MNXR32574

56. Dihydroneopterin aldolase reversible (DHNPA2r), EC 4.1.2.25
   Dihydroneopterin_c => 6 hydroxymethyl dihydropterin c + Glycolaldehyde_c  (cytosol)
   Genes: GenBank_dihydroneopterin_aldolase_Clo1313_0169
   Rhea 10540, 10541, 10542, 10543; KEGG R03504; MetaNetX MNXR1567

57. Quinolinate synthase (QULNS), EC 2.5.1.72
   Glycerone phosphate c + Iminoaspartate_c => 2 H2O_c + H plus c + Phosphate_c + Quinolinate_c  (cytosol)
   Genes: GenBank_quinolinate_synthetase_complex,_A_subunit_Clo1313_3019
   Rhea 25888, 25889, 25890, 25891; KEGG R04292; MetaNetX MNXR55871

58. 4-(cytidine 5'-diphospho)-2-C-methyl-D-erythritol kinase (CDPMEK), EC 2.7.1.148
   4 cytidine5 diphospho 2 C methyl D erythritol c + ATP_c => 2 phospho 4 cytidine5 diphospho 2 C methyl D erythritol c + ADP_c + H plus c  (cytosol)
   Genes: GenBank_4__diphosphocytidyl__2C__methyl__D__erythritol_kinase_Clo1313_0034
   Rhea 18437, 18438, 18439, 18440; KEGG R05634; MetaNetX MNXR1102

59. Oxygen Independent coproporphyrinogen-III oxidase (CPPPGO2), EC 1.3.99.22
   2 S Adenosyl L methionine c + CoproporphyrinogenIII_c => 2 CO2_c + 2 5 Deoxyadenosine c + 2 L Methionine c + ProtoporphyrinogenIX_c  (cytosol)
   Genes: GenBank_oxygen__independent_coproporphyrinogen_III_oxidase_Clo1313_0930 or GenBank_Coproporphyrinogen_dehydrogenase_Clo1313_0912 or GenBank_Radical_SAM_domain_protein_Clo1313_0137 or GenBank_Radical_SAM_domain_protein_Clo1313_0138 or GenBank_Radical_SAM_domain_protein_Clo1313_0139 or GenBank_Radical_SAM_domain_protein_Clo1313_0142 or GenBank_Radical_SAM_domain_protein_Clo1313_0152 or GenBank_Radical_SAM_domain_protein_Clo1313_0626 or GenBank_Radical_SAM_domain_protein_Clo1313_0658 or GenBank_Radical_SAM_domain_protein_Clo1313_0735 or GenBank_Radical_SAM_domain_protein_Clo1313_0948 or GenBank_Radical_SAM_domain_protein_Clo1313_1094 or GenBank_Radical_SAM_domain_protein_Clo1313_1119 or GenBank_Radical_SAM_domain_protein_Clo1313_1287 or GenBank_Radical_SAM_domain_protein_Clo1313_1312 or GenBank_Radical_SAM_domain_protein_Clo1313_1704 or GenBank_radical_SAM_domain__containing_protein_Clo1313_1814 or GenBank_Radical_SAM_domain_protein_Clo1313_1997 or GenBank_Radical_SAM_domain_protein_Clo1313_2077 or GenBank_Radical_SAM_domain_protein_Clo1313_2334 or GenBank_Radical_SAM_domain_protein_Clo1313_2531
   Rhea 15425, 15426, 15427, 15428; KEGG R06895; MetaNetX MNXR1273

60. Cobinamide adenyltransferase (CBIAT), EC 2.5.1.17
   ATP_c + Cobinamide_c => Adenosyl cobinamide c + Triphosphate_c + H plus c  (cytosol)
   Genes: GenBank_ATP:corrinoid_adenosyltransferase_BtuR/CobO/CobP_Clo1313_1251
   Rhea 14725, 14726, 14727, 14728; KEGG R07268; MetaNetX MNXR1053

61. 3,4-Dihydroxy-2-butanone-4-phosphate synthase (DB4PS), EC 4.1.99.12
   D Ribulose 5 phosphate c => 3 4 dihydroxy 2 butanone4 phosphate c + Formate_c + H plus c  (cytosol)
   Genes: GenBank_3,4__dihydroxy__2__butanone_4__phosphate_synthase_Clo1313_2125
   KEGG R07281; MetaNetX MNXR55201

62. Riboflavin synthase (RBFSb), EC 2.5.1.9
   2 6 7 Dimethyl 8 1 D ribityllumazine c => 4 1 D Ribitylamino 5 aminouracil c + Riboflavin_c  (cytosol)
   Genes: GenBank_riboflavin_synthase,_alpha_subunit_Clo1313_2126
   Rhea 20772, 20773, 20774, 20775; KEGG R00066; MetaNetX MNXR4584

63. Riboflavin kinase (RBFK), EC 2.7.1.26
   ATP_c + Riboflavin_c => ADP_c + FMN_c + H plus c  (cytosol)
   Genes: GenBank_riboflavin_biosynthesis_protein_RibF_Clo1313_1229 or GenBank_prolipoprotein_diacylglyceryl_transferase_Clo1313_1233
   Rhea 14357, 14358, 14359, 14360; KEGG R00549; MetaNetX MNXR55877

64. 4-aminobenzoate synthase (ADCL), EC 4.1.3.38
   ADC_c => ABEE_c + H plus c + Pyruvate_c  (cytosol)
   Rhea 16201, 16202, 16203, 16204; KEGG R05553; MetaNetX MNXR95436

65. Dihydropteroate synthase (DHPS2_1), EC 2.5.1.15
   ABEE_c + 2 Amino 4 hydroxy 6 hydroxymethyl 7 8 dihydropteridinediphosphate c => Dihydropteroate_c + H plus c + PPi_c  (cytosol)
   Genes: GenBank_dihydropteroate_synthase_Clo1313_0168
   Rhea 19949, 19950, 19951, 19952; KEGG R03067; MetaNetX MNXR55231

Genes: GenBank_Porphobilinogen_synthase_Clo1313_0112, GenBank_porphobilinogen_deaminase_Clo1313_0110, GenBank_cytidyltransferase__related_domain_protein_Clo1313_0365, GenBank_dephospho__CoA_kinase_Clo1313_1335, GenBank_nicotinate_nicotinamide_nucleotide_adenylyltransferase_Clo1313_1016, GenBank_riboflavin_biosynthesis_protein_RibF_Clo1313_1229, GenBank_pppGpp_synthetase_I,_SpoT/RelA_Clo1313_0909, GenBank_3,4__dihydroxy__2__butanone_4__phosphate_synthase_Clo1313_2125, GenBank_aspartate_1__decarboxylase_Clo1313_1318, GenBank_prolipoprotein_diacylglyceryl_transferase_Clo1313_1233, GenBank_dihydrofolate_reductase_region_Clo1313_1031, GenBank_dipicolinate_synthase_subunit_A_Clo1313_1801, GenBank_3__methyl__2__oxobutanoate_hydroxymethyltransferase_Clo1313_1316, GenBank_4'__phosphopantetheinyl_transferase_Clo1313_1486, GenBank_Polyprenyl_synthetase_Clo1313_1390, GenBank_nicotinate_phosphoribosyltransferase_Clo1313_1082, GenBank_FolC_bifunctional_protein_Clo1313_0864, GenBank_glutamate__1__semialdehyde__2,1__aminomutase_Clo1313_0113, GenBank_pantoate/beta__alanine_ligase_Clo1313_1317, GenBank_siroheme_synthase_Clo1313_0109, GenBank_putative_transcriptional_acitvator,_Baf_family_Clo1313_0175, GenBank_dihydropteroate_synthase_Clo1313_0168, GenBank_dethiobiotin_synthase_Clo1313_2211, GenBank_uroporphyrin__III_C__methyltransferase_Clo1313_0111, GenBank_8__amino__7__oxononanoate_synthase_Clo1313_2210, GenBank_adenosylmethionine__8__amino__7__oxononanoate_aminotransferase_Clo1313_2207, GenBank_phosphopantothenoylcysteine_decarboxylase/phosphopantothenate/cysteine_ligase_Clo1313_0943, GenBank_nicotinate__nucleotide_pyrophosphorylase_Clo1313_3017, GenBank_Ppx/GppA_phosphatase_Clo1313_0165, GenBank_riboflavin_biosynthesis_protein_RibD_Clo1313_2127, GenBank_dihydroneopterin_aldolase_Clo1313_0169, GenBank_Glutamyl__tRNA_reductase_Clo1313_0108, GenBank_nicotinate__nucleotide/dimethylbenzimidazole_phosphoribosyltransferase_Clo1313_0960, GenBank_quinolinate_synthetase_complex,_A_subunit_Clo1313_3019, GenBank_Phosphoglycerate_mutase_Clo1313_1517, GenBank_Phosphoglycerate_mutase_Clo1313_1271, GenBank_alpha__ribazole_phosphatase_Clo1313_0704, GenBank_Phosphoglycerate_mutase_Clo1313_0080, GenBank_phosphoserine_aminotransferase_Clo1313_1931, GenBank_threonine_synthase_Clo1313_0867, GenBank_Adenosylcobinamide__phosphate_guanylyltransferase_Clo1313_0702, GenBank_cobalamin_5'__phosphate_synthase_Clo1313_0703, GenBank_glutamyl__tRNA_synthetase_Clo1313_1578, GenBank_UbiA_prenyltransferase_Clo1313_0592, GenBank_4__diphosphocytidyl__2C__methyl__D__erythritol_kinase_Clo1313_0034, GenBank_deoxyxylulose__5__phosphate_synthase_Clo1313_1393, GenBank_undecaprenyl_diphosphate_synthase_Clo1313_1214, GenBank_oxygen__independent_coproporphyrinogen_III_oxidase_Clo1313_0930, GenBank_Coproporphyrinogen_dehydrogenase_Clo1313_0912, GenBank_Radical_SAM_domain_protein_Clo1313_0137, GenBank_Radical_SAM_domain_protein_Clo1313_0138, GenBank_Radical_SAM_domain_protein_Clo1313_0139, GenBank_Radical_SAM_domain_protein_Clo1313_0142, GenBank_Radical_SAM_domain_protein_Clo1313_0152, GenBank_Radical_SAM_domain_protein_Clo1313_0626, GenBank_Radical_SAM_domain_protein_Clo1313_0658, GenBank_Radical_SAM_domain_protein_Clo1313_0735, GenBank_Radical_SAM_domain_protein_Clo1313_0948, GenBank_Radical_SAM_domain_protein_Clo1313_1094, GenBank_Radical_SAM_domain_protein_Clo1313_1119, GenBank_Radical_SAM_domain_protein_Clo1313_1287, GenBank_Radical_SAM_domain_protein_Clo1313_1312, GenBank_Radical_SAM_domain_protein_Clo1313_1704, GenBank_radical_SAM_domain__containing_protein_Clo1313_1814, GenBank_Radical_SAM_domain_protein_Clo1313_1997, GenBank_Radical_SAM_domain_protein_Clo1313_2077, GenBank_Radical_SAM_domain_protein_Clo1313_2334, GenBank_Radical_SAM_domain_protein_Clo1313_2531, GenBank_ATP:corrinoid_adenosyltransferase_BtuR/CobO/CobP_Clo1313_1251, GenBank_hydroxymethylbutenyl_pyrophosphate_reductase_Clo1313_1510, GenBank_Polyprenyl_synthetase_Clo1313_1673, GenBank_riboflavin_synthase,_alpha_subunit_Clo1313_2126, GenBank_GTP_cyclohydrolase_I_Clo1313_2876, GenBank_Carboxylesterase_Clo1313_2209, GenBank_polynucleotide_adenylyltransferase/metal_dependent_phosphohydrolase_Clo1313_0859, GenBank_HAD_superfamily_subfamily_IIIA_phosphatase,_TIGR01668_Clo1313_1365, GenBank_CBS_domain_containing_protein_Clo1313_1539